Reactions with no subsystem in Bacillus subtilis (strain BSn5) (part 4 of 6)
Subsystem of Path2Models BMID000000140379, a genome-scale metabolic model of Bacillus subtilis (strain BSn5). It holds 798 reactions and 523 genes.

415. MNXR63001_i
   L-glutamate + N-acetylglutaminylglutamine amide <=> L-glutamine zwitterion + N-acetylglutaminylglutamine  (intracellular)
   Genes: MetaCyc_GHCY_2346_MONOMER

416. MNXR62118_i, EC 2.7.1.15
   H(+) + ADP + D-ribose 5-phosphate <=> aldehydo-D-ribose + ATP  (intracellular)
   Genes: MetaCyc_GHCY_1794_MONOMER

417. MNXR20082_i, EC 3.2.2.7
   H2O + adenosine <=> adenine + aldehydo-D-ribose  (intracellular)

418. MNXR24172_i, EC 3.2.2.1
   H2O + guanosine <=> aldehydo-D-ribose + guanine  (intracellular)

419. MNXR5507_i, EC 3.2.2.-
   H2O + cytidine <=> aldehydo-D-ribose + cytosine  (intracellular)

420. MNXR6175_i, EC 3.2.2.3
   H2O + uridine <=> uracil + aldehydo-D-ribose  (intracellular)

421. MNXR24255_i
   beta-D-ribose <=> aldehydo-D-ribose  (intracellular)

422. MNXR22786_i
   H(+) + ribose-1-arsenate + dihydrolipoate <=> lipoate + aldehydo-D-ribose + arsenite(1-)  (intracellular)
   Genes: MetaCyc_GHCY_691_MONOMER

423. MNXR24028_i, EC 1.20.4.1
   H2O + arsenite(1-) + an oxidized glutaredoxin <=> a reduced glutaredoxin + arsenate(2-)  (intracellular)
   Genes: MetaCyc_GHCY_691_MONOMER

424. MNXR37677_i, EC 2.4.2.1
   purine ribonucleoside + arsenate(2-) <=> ribose-1-arsenate + purine nucleobase  (intracellular)
   Genes: MetaCyc_GHCY_449_MONOMER or MetaCyc_GHCY_233_MONOMER

425. RXN-14029
   a purine 2'-deoxyribonucleoside: + phosphate <=> purine nucleobase + 2-deoxy-alpha-D-ribose 1-phosphate(2-)  (intracellular)
   Genes: MetaCyc_GHCY_449_MONOMER or MetaCyc_GHCY_233_MONOMER

426. MNXR37237_i, EC 2.4.2.1
   purine ribonucleoside + phosphate <=> alpha-D-ribose 1-phosphate(2-) + purine nucleobase  (intracellular)
   Genes: MetaCyc_GHCY_449_MONOMER or MetaCyc_GHCY_233_MONOMER

427. MNXR62083_i, EC 2.4.2.2
   H(+) + pyrimidine nucleoside + phosphate <=> alpha-D-ribose 1-phosphate(2-) + pyrimidine nucleobase  (intracellular)
   Genes: MetaCyc_GHCY_2164_MONOMER

428. MNXR24114_i, EC 2.7.7.63
   H(+) + an apo glycine-cleavage complex H protein + lipoate + ATP <=> diphosphate(3-) + AMP + a [glycine-cleavage complex H protein] N6-lipoyl-L-lysine  (intracellular)
   Genes: MetaCyc_GHCY_561_MONOMER or MetaCyc_GHCY_1980_MONOMER or MetaCyc_GHCY_3484_MONOMER

429. MNXR62758_i, EC 2.7.7.63
   AMP + a [glycine-cleavage complex H protein] N6-lipoyl-L-lysine <=> an apo glycine-cleavage complex H protein + lipoyl-AMP(1-)  (intracellular)
   Genes: MetaCyc_GHCY_561_MONOMER or MetaCyc_GHCY_1980_MONOMER or MetaCyc_GHCY_3484_MONOMER

430. MNXR63595_i, EC 2.7.7.63
   AMP + a [lipoyl-carrier protein] N6-lipoyl-L-lysine <=> lipoyl-AMP(1-) + lipoylprotein  (intracellular)
   Genes: MetaCyc_GHCY_561_MONOMER or MetaCyc_GHCY_1980_MONOMER or MetaCyc_GHCY_3484_MONOMER

431. MNXR62751_i, EC 3.5.1.-
   H2O + a [lipoyl-carrier protein] N6-lipoyl-L-lysine <=> lipoate + lipoylprotein  (intracellular)

432. MNXR62752_i, EC 2.3.1.200
   a [lipoyl-carrier protein] N6-lipoyl-L-lysine + glycine cleavage system lipoyl carrier <=> a [glycine-cleavage complex H protein] N6-lipoyl-L-lysine + lipoylprotein  (intracellular)

433. MNXR20389_i, EC 1.4.4.2
   glycine + a [glycine-cleavage complex H protein] N6-lipoyl-L-lysine <=> a [glycine-cleavage complex H protein] N6-aminomethyldihydrolipoyl-L-lysine + CO(2)  (intracellular)
   Genes: MetaCyc_GHCY_563_MONOMER or MetaCyc_GHCY_564_MONOMER

434. MNXR63429_i, EC 4.1.1.-
   H(+) + ferulate <=> 2-methoxy-4-vinylphenol + CO(2)  (intracellular)
   Genes: MetaCyc_GHCY_1648_MONOMER

435. MNXR3069_i, EC 1.1.1.42
   D-threo-isocitrate(3-) + NADP(+) <=> CO(2) + 2-oxoglutarate + NADPH  (intracellular)
   Genes: MetaCyc_GHCY_1073_MONOMER

436. MNXR55224_i, EC 2.5.1.74
   H(+) + 1,4-dihydroxy-2-naphthoate + all-trans-Octaprenyl diphosphate <=> diphosphate(3-) + CO(2) + 2-demethylmenaquinol-8  (intracellular)
   Genes: MetaCyc_GHCY_2070_MONOMER

437. MNXR710_i, EC 2.1.1.163
   H(+) + S-adenosyl-L-homocysteine + menaquinol-8 <=> S-adenosyl-L-methionine + 2-demethylmenaquinol-8  (intracellular)
   Genes: MetaCyc_GHCY_369_MONOMER

438. MNXR24120_i, EC 2.4.99.17
   2 H(+) + an epoxyqueuosine34 in tRNA + adenine + L-methionine zwitterion <=> a 7-aminomethyl-7-deazaguanosine34 in tRNA + S-adenosyl-L-methionine  (intracellular)
   Genes: MetaCyc_GHCY_925_MONOMER

439. MNXR63854_i, EC 2.4.2.29
   7-ammoniomethyl-7-deazaguanine + a guanine34 in tRNA <=> a 7-aminomethyl-7-deazaguanosine34 in tRNA + guanine  (intracellular)
   Genes: MetaCyc_GHCY_924_MONOMER

440. MNXR62085_i, EC 2.4.2.29
   H(+) + queuine + a guanine34 in tRNA <=> guanine + queuosine at position 34 of a tRNA  (intracellular)
   Genes: MetaCyc_GHCY_924_MONOMER

441. MNXR49556_i
   an epoxyqueuosine34 in tRNA <=> queuosine at position 34 of a tRNA  (intracellular)
   Genes: MetaCyc_GHCY_3350_MONOMER

442. MNXR24845_i, EC 2.1.1.33
   S-adenosyl-L-homocysteine + N7-methylguanine46 in tRNA <=> guanine46 in tRNA + S-adenosyl-L-methionine  (intracellular)
   Genes: MetaCyc_GHCY_1154_MONOMER

443. MNXR24277_i
   S-adenosyl-L-homocysteine + a methylated ribosomal protein L11 <=> S-adenosyl-L-methionine + a non-methylated ribosomal protein L11  (intracellular)
   Genes: MetaCyc_GHCY_654_MONOMER

444. MNXR63937_i
   S-adenosyl-L-homocysteine + a protein containing methylthiolated aspartate <=> S-adenosyl-L-methionine + protein polypeptide chain  (intracellular)
   Genes: MetaCyc_GHCY_652_MONOMER

445. MNXR61742_i, EC 3.4.11.15, 3.4.11.20, 3.4.11.21, 3.4.11.3, 3.4.11.6, 3.4.18.1, 3.4.21.-, 3.4.21.1, 3.4.21.10, 3.4.21.100, 3.4.21.102, 3.4.21.103, 3.4.21.106, 3.4.21.107, 3.4.21.108, 3.4.21.109, 3.4.21.112, 3.4.21.117, 3.4.21.118, 3.4.21.12, 3.4.21.19, 3.4.21.2, 3.4.21.20, 3.4.21.25, 3.4.21.26, 3.4.21.3, 3.4.21.34, 3.4.21.35, 3.4.21.36, 3.4.21.37, 3.4.21.39, 3.4.21.4, 3.4.21.48, 3.4.21.49, 3.4.21.50, 3.4.21.53, 3.4.21.57, 3.4.21.59, 3.4.21.61, 3.4.21.62, 3.4.21.63, 3.4.21.64, 3.4.21.65, 3.4.21.66, 3.4.21.67, 3.4.21.70, 3.4.21.71, 3.4.21.76, 3.4.21.78, 3.4.21.79, 3.4.21.80, 3.4.21.81, 3.4.21.82, 3.4.21.90, 3.4.21.91, 3.4.21.92, 3.4.21.93, 3.4.21.94, 3.4.21.96, 3.4.21.97, 3.4.21.99, 3.4.22.1, 3.4.22.10, 3.4.22.15, 3.4.22.16, 3.4.22.2, 3.4.22.25, 3.4.22.27, 3.4.22.3, 3.4.22.30, 3.4.22.31, 3.4.22.32, 3.4.22.33, 3.4.22.34, 3.4.22.35, 3.4.22.37, 3.4.22.38, 3.4.22.39, 3.4.22.41, 3.4.22.42, 3.4.22.43, 3.4.22.44, 3.4.22.46, 3.4.22.47, 3.4.22.48, 3.4.22.50, 3.4.22.51, 3.4.22.52, 3.4.22.6, 3.4.22.67, 3.4.22.7, 3.4.22.8, 3.4.23.1, 3.4.23.12, 3.4.23.16, 3.4.23.18, 3.4.23.19, 3.4.23.2, 3.4.23.20, 3.4.23.21, 3.4.23.22, 3.4.23.23, 3.4.23.24, 3.4.23.25, 3.4.23.26, 3.4.23.28, 3.4.23.29, 3.4.23.3, 3.4.23.30, 3.4.23.31, 3.4.23.32, 3.4.23.34, 3.4.23.40, 3.4.23.41, 3.4.23.42, 3.4.23.44, 3.4.23.47, 3.4.23.49, 3.4.23.5, 3.4.24.1, 3.4.24.11, 3.4.24.12, 3.4.24.15, 3.4.24.17, 3.4.24.18, 3.4.24.20, 3.4.24.21, 3.4.24.22, 3.4.24.23, 3.4.24.24, 3.4.24.25, 3.4.24.26, 3.4.24.27, 3.4.24.28, 3.4.24.29, 3.4.24.30, 3.4.24.31, 3.4.24.33, 3.4.24.34, 3.4.24.35, 3.4.24.36, 3.4.24.37, 3.4.24.38, 3.4.24.39, 3.4.24.40, 3.4.24.41, 3.4.24.42, 3.4.24.43, 3.4.24.44, 3.4.24.45, 3.4.24.46, 3.4.24.47, 3.4.24.48, 3.4.24.49, 3.4.24.50, 3.4.24.51, 3.4.24.52, 3.4.24.53, 3.4.24.54, 3.4.24.6, 3.4.24.60, 3.4.24.61, 3.4.24.62, 3.4.24.63, 3.4.24.65, 3.4.24.66, 3.4.24.67, 3.4.24.69, 3.4.24.72, 3.4.24.73, 3.4.24.74, 3.4.24.78, 3.4.24.81, 3.4.24.83, 3.4.24.85, 3.4.25.1, 5.3.4.1
   protein polypeptide chain <=> a peptide  (intracellular)
   Genes: MetaCyc_GHCY_3489_MONOMER or MetaCyc_GHCY_3861_MONOMER or MetaCyc_GHCY_1662_MONOMER or MetaCyc_GHCY_4117_MONOMER or MetaCyc_GHCY_663_MONOMER

446. MNXR61856_i, EC 3.4.19.1
   2 H(+) + an N-acylated amino acid + a peptide <=> an N-acylated peptide + H2O  (intracellular)
   Genes: MetaCyc_GHCY_1424_MONOMER

447. MNXR61786_i, EC 3.4.21.89
   H2O + a peptide with a leader sequence <=> a leader sequence + a peptide  (intracellular)
   Genes: MetaCyc_GHCY_1115_MONOMER or MetaCyc_GHCY_3509_MONOMER

448. MNXR61806_i, EC 3.4.24.32, 3.5.1.28
   H2O + peptidoglycan <=> N-acetylmuramate + a peptide  (intracellular)
   Genes: MetaCyc_GHCY_524_MONOMER or MetaCyc_GHCY_683_MONOMER or MetaCyc_GHCY_710_MONOMER or MetaCyc_GHCY_911_MONOMER or MetaCyc_GHCY_1767_MONOMER or MetaCyc_GHCY_2507_MONOMER or MetaCyc_GHCY_3042_MONOMER or MetaCyc_GHCY_3724_MONOMER or MetaCyc_GHCY_4246_MONOMER

449. MNXR61747_i, EC 3.4.11.5
   L-proline + a peptide <=> a L-prolyl peptide + H2O  (intracellular)
   Genes: MetaCyc_GHCY_2467_MONOMER

450. MNXR61748_i, EC 3.4.11.7
   a peptide + L-glutamate <=> a L-glutamyl peptide + H2O  (intracellular)
   Genes: MetaCyc_GHCY_1150_MONOMER

451. MNXR63863_i, EC 3.4.21.-
   a peptide <=> a cleaved lipoprotein signal peptide + H2O  (intracellular)
   Genes: MetaCyc_GHCY_1115_MONOMER

452. MNXR61799_i, EC 3.4.23.36
   a prolipoprotein + H2O <=> a cleaved lipoprotein signal peptide + lipoprotein  (intracellular)
   Genes: MetaCyc_GHCY_4046_MONOMER

453. MNXR61958_i, EC 2.3.2.2
   5-L-glutamyl amino acid + a peptide <=> a (5-L-glutamyl)-L-peptide + an L-amino acid  (intracellular)
   Genes: MetaCyc_GHCY_111_MONOMER or MetaCyc_GHCY_1812_MONOMER

454. MNXR61746_i, EC 3.4.11.4
   H2O + tripeptide <=> an L-amino acid + dipeptide  (intracellular)
   Genes: MetaCyc_GHCY_2112_MONOMER

455. MNXR36924_i, EC 3.4.13.21
   an L-amino acid + L-aspartate(1-) <=> a dipetide with aspartate at N-terminal + H2O  (intracellular)
   Genes: MetaCyc_GHCY_1162_MONOMER

456. MNXR61739_i, EC 3.4.11.1, 3.4.11.14, 3.4.11.16, 3.4.11.9, 3.4.16.5, 3.4.17.1, 3.4.17.18, 3.4.17.19
   H2O + a peptide <=> an L-amino acid + a peptide  (intracellular)
   Genes: MetaCyc_GHCY_554_MONOMER or MetaCyc_GHCY_3939_MONOMER or MetaCyc_GHCY_1406_MONOMER

457. MNXR61741_i, EC 3.4.11.-, 3.4.11.13, 3.4.11.22, 3.4.11.23
   H2O + protein polypeptide chain <=> an L-amino acid + a peptide  (intracellular)
   Genes: MetaCyc_GHCY_554_MONOMER or MetaCyc_GHCY_3939_MONOMER

458. MNXR36926_i, EC 3.4.13.9
   L-proline + an L-amino acid <=> a dipeptide with proline at carboxy terminal + H2O  (intracellular)
   Genes: MetaCyc_GHCY_3880_MONOMER

459. L-Ornithine:2-oxo-acid aminotransferase, EC 2.6.1.13
   L-ornithinium(1+) + a 2-oxocarboxylate <=> L-glutamic 5-semialdehyde zwitterion + an L-amino acid  (intracellular)
   Genes: MetaCyc_GHCY_2247_MONOMER
   KEGG R01343

460. MNXR61740_i, EC 3.4.11.10, 3.4.11.24
   an L-amino acid + a peptide <=> a peptide  (intracellular)
   Genes: MetaCyc_GHCY_2065_MONOMER

461. MNXR61744_i, EC 3.4.11.18
   H2O + a protein with N-terminal methionine <=> L-methionine zwitterion + a peptide  (intracellular)
   Genes: MetaCyc_GHCY_2491_MONOMER or MetaCyc_GHCY_3213_MONOMER

462. MNXR63596_i, EC 1.8.4.11
   thioredoxin + a protein-L-methionine-(S)-S-oxide <=> thioredoxin disulfide + H2O + L-methionine zwitterion  (intracellular)
   Genes: MetaCyc_GHCY_259_MONOMER

463. MNXR61474_i, EC 1.8.4.12
   thioredoxin + a protein-L-methionine-(R)-S-oxide <=> thioredoxin disulfide + H2O + L-methionine zwitterion  (intracellular)
   Genes: MetaCyc_GHCY_258_MONOMER

464. S-adenosyl-L-methionine:fluoride adenosyltransferase, EC 2.5.1.63
   5'-deoxy-5'-fluoroadenosine + L-methionine zwitterion <=> S-adenosyl-L-methionine + fluoride  (intracellular)
   KEGG R09637

465. MNXR57542_i, EC 2.1.1.217
   H(+) + S-adenosyl-L-methionine + adenine22 in tRNA <=> S-adenosyl-L-homocysteine + N1-methyladenine22 in tRNA  (intracellular)
   Genes: MetaCyc_GHCY_626_MONOMER

466. MNXR62389_i, EC 2.1.1.197
   S-adenosyl-L-homocysteine + malonyl-CoA methyl ester <=> S-adenosyl-L-methionine + malonyl-CoA  (intracellular)

467. MNXR61852_i, EC 6.4.1.2
   H(+) + ADP + phosphate + malonyl-CoA <=> acetyl-CoA(4-) + ATP + bicarbonate  (intracellular)
   Genes: MetaCyc_GHCY_90_MONOMER or MetaCyc_GHCY_496_MONOMER or MetaCyc_GHCY_93_MONOMER or MetaCyc_GHCY_94_MONOMER or MetaCyc_GHCY_542_MONOMER or MetaCyc_GHCY_543_MONOMER or MetaCyc_GHCY_1080_MONOMER or MetaCyc_GHCY_1081_MONOMER

468. MNXR20175_i, EC 6.3.4.14
   H(+) + a carboxylated-biotinylated [BCCP dimer] + ADP + phosphate <=> ATP + bicarbonate + a biotinylated [BCCP dimer]  (intracellular)

469. R07641, EC 6.3.4.16, 6.3.5.5
   2 H(+) + carbamoyl phosphate(2-) + 2 ADP + phosphate <=> NH4(+) + 2 ATP + bicarbonate  (intracellular)
   Genes: MetaCyc_GHCY_3588_MONOMER or MetaCyc_GHCY_3589_MONOMER or MetaCyc_GHCY_4052_MONOMER or MetaCyc_GHCY_4053_MONOMER
   KEGG R07641

470. MNXR6776_i, EC 4.1.1.31
   oxaloacetate + phosphate <=> bicarbonate + phosphoenolpyruvate  (intracellular)

471. MNXR62080_i, EC 6.4.1.3
   H(+) + ADP + phosphate + (S)-methylmalonyl-CoA <=> ATP + bicarbonate + propanoyl-CoA  (intracellular)
   Genes: MetaCyc_GHCY_90_MONOMER or MetaCyc_GHCY_496_MONOMER

472. MNXR61996_i, EC 2.3.1.-
   formate + propanoyl-CoA <=> CoA + 2-oxobutanoate  (intracellular)

473. Phosphoenolpyruvate:glycerone phosphotransferase, EC 2.7.1.121
   pyruvate + glycerone phosphate <=> glycerone + phosphoenolpyruvate  (intracellular)
   Genes: MetaCyc_GHCY_4086_MONOMER
   KEGG R01012

474. MNXR61471_i, EC 1.7.2.2
   7 H(+) + nitrite + 6 a reduced c-type cytochrome <=> NH4(+) + 2 H2O + 6 ferricytochrome c  (intracellular)

475. MNXR64192_i, EC 1.8.2.1
   H2O + 2 ferricytochrome c + HSO(3)(-) <=> 2 a reduced c-type cytochrome + sulfate  (intracellular)
   Genes: MetaCyc_GHCY_1403_MONOMER

476. MNXR62050_i, EC 1.7.2.5
   H2O + 2 ferricytochrome c + dinitrogen oxide <=> 2 H(+) + 2 a reduced c-type cytochrome + 2 nitric oxide  (intracellular)
   Genes: MetaCyc_GHCY_206_MONOMER

477. MNXR61914_i, EC 1.9.3.1
   2 H2O + 4 ferricytochrome c <=> 4 a reduced c-type cytochrome + dioxygen  (intracellular)
   Genes: MetaCyc_GHCY_3987_MONOMER or MetaCyc_GHCY_3988_MONOMER or MetaCyc_GHCY_3989_MONOMER or MetaCyc_GHCY_3990_MONOMER

478. MNXR63083_i, EC 1.7.2.-
   3 H(+) + a reduced c-type cytochrome + nitric oxide <=> ferricytochrome c + hydroxylamine  (intracellular)

479. MNXR62554_i, EC 1.7.2.4
   H2O + 2 ferricytochrome c + dinitrogen <=> 2 H(+) + 2 a reduced c-type cytochrome + dinitrogen oxide  (intracellular)

480. MNXR62051_i, EC 1.7.2.1
   H2O + nitric oxide + ferricytochrome c <=> 2 H(+) + nitrite + a reduced c-type cytochrome  (intracellular)

481. MNXR52426_i, EC 1.7.5.1
   2 H(+) + nitrite + H2O + a menaquinone <=> 2 H(+) + nitrate + a menaquinol  (intracellular)
   Genes: MetaCyc_GHCY_1933_MONOMER or MetaCyc_GHCY_1934_MONOMER or MetaCyc_GHCY_1935_MONOMER or MetaCyc_GHCY_1936_MONOMER

482. MNXR62553_i, EC 1.7.5.2
   H2O + dinitrogen oxide + a menaquinone <=> 2 nitric oxide + a menaquinol  (intracellular)
   Genes: MetaCyc_GHCY_206_MONOMER

483. MNXR52443_i, EC 1.3.5.2
   orotate + a menaquinol <=> (S)-dihydroorotate + a menaquinone  (intracellular)
   Genes: MetaCyc_GHCY_4054_MONOMER

484. MNXR63934_i, EC 1.3.5.3
   protoporphyrinogen(2-) + 3 a menaquinone <=> 3 a menaquinol + Protoporphyrin  (intracellular)

485. MNXR52112_i, EC 1.3.5.4
   succinate(2-) + a menaquinone <=> a menaquinol + fumarate(2-)  (intracellular)
   Genes: MetaCyc_GHCY_1003_MONOMER

486. MNXR22505_i, EC 4.3.2.1
   L-canavanine + fumarate(2-) <=> canavaninosuccinate  (intracellular)
   Genes: MetaCyc_GHCY_1106_MONOMER

487. MNXR20784_i, EC 6.3.4.5
   H(+) + canavaninosuccinate + diphosphate(3-) + AMP <=> O-ureidohomoserine + ATP + L-aspartate(1-)  (intracellular)
   Genes: MetaCyc_GHCY_1107_MONOMER

488. MNXR49242_i, EC 1.3.5.2
   orotate + an electron-transfer-related quinol <=> (S)-dihydroorotate + an electron-transfer-related quinone  (intracellular)
   Genes: MetaCyc_GHCY_4054_MONOMER

489. MNXR49865_i, EC 1.1.5.3
   glycerone phosphate + an electron-transfer-related quinol <=> an electron-transfer-related quinone + sn-glycerol 3-phosphate(2-)  (intracellular)
   Genes: MetaCyc_GHCY_3389_MONOMER

490. MNXR55516_i, EC 1.1.5.3, 1.1.99.5
   Ubiquinone-8 + sn-glycerol 3-phosphate(2-) <=> ubiquinol-8 + glycerone phosphate  (intracellular)
   Genes: MetaCyc_GHCY_3389_MONOMER

491. MNXR21689_i
   fluoroacetaldehyde + glycerone phosphate <=> 5-fluoro-5-deoxy-d-ribulose-1-phosphate  (intracellular)

492. MNXR21688_i, EC 5.3.1.-
   5-fluoro-5-deoxy-D-ribose-1-phosphate <=> 5-fluoro-5-deoxy-d-ribulose-1-phosphate  (intracellular)
   Genes: MetaCyc_GHCY_3846_MONOMER

493. RXN-13805
   hexadecanedioyl-CoA: C37H60N7O19P3S + sn-glycerol 3-phosphate(2-) <=> CoA + 1-C16:0-DCA-2-LPA: C19H35O9P  (intracellular)
   Genes: MetaCyc_GHCY_73_MONOMER

494. MNXR63889_i
   H(+) + ADP + 3-(3-sn-phosphatidyl)-sn-glycerol 1-phosphate <=> ATP + sn-glycerol 3-phosphate(2-)  (intracellular)
   Genes: MetaCyc_GHCY_3116_MONOMER

495. MNXR63856_i
   sn-glycerol 1-phosphate(2-) + a diacylglycerol prolipoprotein <=> a prolipoprotein + sn-glycerol 3-phosphate(2-)  (intracellular)
   Genes: MetaCyc_GHCY_1708_MONOMER

496. MNXR22275_i, EC 1.7.9.-
   H2O + 2 an oxidized pseudoazurin + dinitrogen oxide <=> 2 H(+) + a reduced pseudoazurin + 2 nitric oxide  (intracellular)
   Genes: MetaCyc_GHCY_206_MONOMER

497. nitric oxide, NADPH2:oxygen oxidoreductase, EC 1.14.12.17
   H(+) + 2 nitrate + NADP(+) <=> 2 nitric oxide + 2 dioxygen + NADPH  (intracellular)
   Genes: MetaCyc_GHCY_3791_MONOMER
   KEGG R05725

498. MNXR63548_i, EC 1.14.14.9
   H(+) + H2O + (3,4-dihydroxyphenyl)acetate + FAD <=> H(+) + FADH2 + dioxygen + 4-hydroxyphenylacetate  (intracellular)
   Genes: MetaCyc_GHCY_133_MONOMER

499. MNXR55404_i, EC 1.14.14.5
   H(+) + H2O + glycolaldehyde + flavin mononucleotide + HSO(3)(-) <=> 2-hydroxyethane-1-sulfonate + FMNH2 + dioxygen  (intracellular)
   Genes: MetaCyc_GHCY_3343_MONOMER

500. MNXR55407_i, EC 1.14.14.5
   H(+) + butanal + H2O + flavin mononucleotide + HSO(3)(-) <=> FMNH2 + dioxygen + butane-1-sulfonate  (intracellular)
   Genes: MetaCyc_GHCY_3343_MONOMER

501. S-sulfanylglutathione:oxygen oxidoreductase, EC 1.13.11.18
   H2O + S-sulfanylglutathionate(1-) + dioxygen <=> H(+) + glutathione + HSO(3)(-)  (intracellular)
   KEGG R08678

502. MNXR62674_i, EC 1.8.4.9
   3 H(+) + selenous acid + AMP + glutathione disulfide(2-) <=> 2 H(+) + adenosine 5'-phosphoselenate + 2 glutathione  (intracellular)

503. MNXR23659_i, EC 2.3.2.2
   hypoglycin A + glutathione <=> hypoglycin B + L-cysteinylglycine  (intracellular)
   Genes: MetaCyc_GHCY_111_MONOMER or MetaCyc_GHCY_1812_MONOMER

504. MNXR23192_i
   H(+) + HSO(3)(-) <=> HSO(3)(-)  (intracellular)

505. MNXR21811_i, EC 1.8.99.1
   3 H2O + [DsrC] persulfide <=> HSO(3)(-) + a DsrC protein with an intramolecular disulfide bond  (intracellular)
   Genes: MetaCyc_GHCY_1550_MONOMER

506. MNXR21792_i
   a DsrC protein with an intramolecular disulfide bond <=> a DsrC sulfur carrier protein  (intracellular)

507. MNXR21790_i, EC 1.8.99.1
   3 H2O + [DsrC] persulfide <=> HSO(3)(-) + a DsrC sulfur carrier protein  (intracellular)
   Genes: MetaCyc_GHCY_1550_MONOMER

508. MNXR57227_i, EC 1.13.11.53
   H(+) + 3-(methylthio)propionate + formate + carbon monoxide <=> dioxygen + 1,2-dihydroxy-3-keto-5-methylthiopentene  (intracellular)
   Genes: MetaCyc_GHCY_3853_MONOMER

509. superoxide:superoxide oxidoreductase, EC 1.15.1.1
   2 H(+) + 2 superoxide <=> hydrogen peroxide + dioxygen  (intracellular)
   Genes: MetaCyc_GHCY_200_MONOMER or MetaCyc_GHCY_207_MONOMER or MetaCyc_GHCY_611_MONOMER
   KEGG R00275

510. MNXR26467_i, EC 1.7.3.3
   H(+) + urate + H2O + dioxygen <=> 5-hydroxyisouric acid + hydrogen peroxide  (intracellular)
   Genes: MetaCyc_GHCY_1446_MONOMER

511. MNXR62049_i, EC 1.9.6.1
   nitrite + ferricytochrome <=> nitrate + ferrocytochrome  (intracellular)
   Genes: MetaCyc_GHCY_1933_MONOMER or MetaCyc_GHCY_1934_MONOMER or MetaCyc_GHCY_1935_MONOMER or MetaCyc_GHCY_1936_MONOMER

512. MNXR22557_i
   pyruvate + hydroxylamine <=> H2O + pyruvate oxime  (intracellular)

513. MNXR61515_i, EC 2.3.2.13
   an alkylamine + a [protein]-L-glutamine <=> NH4(+) + a protein-N5-alkylglutamine  (intracellular)
   Genes: MetaCyc_GHCY_1323_MONOMER

514. MNXR37222_i, EC 2.5.1.61
   4 H(+) + H2O + 4 porphobilinogen(1-) <=> 4 H(+) + 4 NH4(+) + hydroxymethylbilane  (intracellular)
   Genes: MetaCyc_GHCY_972_MONOMER

515. MNXR32575_i, EC 4.2.1.75
   H2O + uroporphyrinogen III(8-) <=> hydroxymethylbilane  (intracellular)
   Genes: MetaCyc_GHCY_971_MONOMER or MetaCyc_GHCY_3700_MONOMER

516. MNXR22800_i
   2 a biotinylated [BCCP monomer] <=> a biotinylated [BCCP dimer]  (intracellular)

517. MNXR63875_i, EC 6.4.1.2
   a biotinylated [BCCP dimer] + malonyl-CoA <=> a carboxylated-biotinylated [BCCP dimer] + acetyl-CoA(4-)  (intracellular)
   Genes: MetaCyc_GHCY_93_MONOMER or MetaCyc_GHCY_94_MONOMER or MetaCyc_GHCY_542_MONOMER or MetaCyc_GHCY_543_MONOMER or MetaCyc_GHCY_1080_MONOMER or MetaCyc_GHCY_1081_MONOMER

518. MNXR61995_i, EC 2.3.1.16
   CoA + 3-oxo-fatty acyl-CoA(4-) <=> acetyl-CoA(4-) + a 2,3,4-saturated fatty acyl CoA  (intracellular)
   Genes: MetaCyc_GHCY_1486_MONOMER

519. MNXR61857_i, EC 1.3.8.-
   an oxidized electron-transfer flavoprotein + a 2,3,4-saturated fatty acyl CoA <=> a reduced electron-transfer flavoprotein + a trans-2-enoyl-CoA  (intracellular)
   Genes: MetaCyc_GHCY_96_MONOMER or MetaCyc_GHCY_1485_MONOMER or MetaCyc_GHCY_1925_MONOMER or MetaCyc_GHCY_2827_MONOMER

520. MNXR36760_i, EC 1.3.8.5
   an oxidized electron-transfer flavoprotein + 2-methylbutanoyl-CoA <=> a reduced electron-transfer flavoprotein + 2-methylbut-2-enoyl-CoA  (intracellular)

521. MNXR63112_i, EC 1.3.8.7
   an oxidized electron-transfer flavoprotein + decanoyl-CoA <=> a reduced electron-transfer flavoprotein + trans-dec-2-enoyl-CoA  (intracellular)
   Genes: MetaCyc_GHCY_96_MONOMER or MetaCyc_GHCY_1485_MONOMER or MetaCyc_GHCY_1925_MONOMER or MetaCyc_GHCY_2827_MONOMER

522. MNXR62459_i, EC 1.3.8.7
   an oxidized electron-transfer flavoprotein + a medium-chain 2,3,4-saturated fatty acyl CoA <=> a reduced electron-transfer flavoprotein + a medium-chain trans-2,3-dehydroacyl-CoA  (intracellular)
   Genes: MetaCyc_GHCY_96_MONOMER or MetaCyc_GHCY_1485_MONOMER or MetaCyc_GHCY_1925_MONOMER or MetaCyc_GHCY_2827_MONOMER

523. MNXR20180_i, EC 1.3.8.1
   crotonoyl-CoA(4-) + a reduced electron-transfer flavoprotein <=> an oxidized electron-transfer flavoprotein + butanoyl-CoA  (intracellular)
   Genes: MetaCyc_GHCY_520_MONOMER

524. MNXR62994_i, EC 1.3.8.1
   an oxidized electron-transfer flavoprotein + a short-chain 2,3,4-saturated fatty acyl CoA <=> a reduced electron-transfer flavoprotein + a short-chain trans-2,3-dehydroacyl-CoA  (intracellular)
   Genes: MetaCyc_GHCY_520_MONOMER

525. MNXR61623_i, EC 2.8.3.9
   acetoacetate + butanoyl-CoA <=> butyrate + acetoacetyl-CoA  (intracellular)
   Genes: MetaCyc_GHCY_246_MONOMER

526. MNXR63284_i, EC 1.1.1.36
   H(+) + NADPH + acetoacetyl-CoA <=> (R)-3-hydroxybutanoyl-CoA(4-) + NADP(+)  (intracellular)
   Genes: MetaCyc_GHCY_521_MONOMER

527. MNXR62516_i, EC 1.2.1.-
   H(+) + H(+) + apo-4'-lycopenoate + NADPH <=> apo-4'-lycopenal + H2O + NADP(+)  (intracellular)
   Genes: MetaCyc_GHCY_198_MONOMER or MetaCyc_GHCY_2014_MONOMER or MetaCyc_GHCY_2105_MONOMER or MetaCyc_GHCY_2210_MONOMER or MetaCyc_GHCY_3180_MONOMER

528. RXN-14023
   glycolaldehyde + H(+) + NADPH <=> ethylene glycol + NADP(+)  (intracellular)
   Genes: MetaCyc_GHCY_198_MONOMER or MetaCyc_GHCY_2014_MONOMER or MetaCyc_GHCY_2105_MONOMER or MetaCyc_GHCY_2210_MONOMER or MetaCyc_GHCY_3180_MONOMER

529. Acyl-[acyl-carrier protein]:NADP+ oxidoreductase, EC 1.3.1.10, 1.3.1.39
   H(+) + a trans-2-enoyl-[acyl-carrier protein] + NADPH <=> NADP(+) + acyl-[acyl-carrier protein]  (intracellular)
   Genes: MetaCyc_GHCY_3301_MONOMER
   KEGG R01404

530. acyl-[acyl-carrier-protein]:NAD+ oxidoreductase, EC 1.3.1.9
   H(+) + NADH(2-) + a trans-2-enoyl-[acyl-carrier protein] <=> NAD(+) + acyl-[acyl-carrier protein]  (intracellular)
   Genes: MetaCyc_GHCY_3638_MONOMER
   KEGG R01403

531. MNXR23954_i, EC 1.3.1.9
   H(+) + NADH(2-) + a trans hexadecenoyl-[acp] <=> a palmitoyl-[acp] + NAD(+)  (intracellular)

532. MNXR26379_i, EC 1.17.1.4
   2 H(+) + NADH(2-) + urate <=> 9H-xanthine + H2O + NAD(+)  (intracellular)
   Genes: MetaCyc_GHCY_1449_MONOMER

533. MNXR5632_i, EC 1.1.1.-, 1.1.1.42
   H(+) + oxalatosuccinate(3-) + NADPH <=> D-threo-isocitrate(3-) + NADP(+)  (intracellular)
   Genes: MetaCyc_GHCY_1073_MONOMER

534. MNXR444_i, EC 4.2.1.3
   H2O + cis-aconitate(3-) <=> D-threo-isocitrate(3-)  (intracellular)
   Genes: MetaCyc_GHCY_65_MONOMER

535. RXN-14047
   citrate <=> D-threo-isocitrate(3-)  (intracellular)
   Genes: MetaCyc_GHCY_65_MONOMER

536. RXN-14050
   1-pyrroline-3-hydroxy-5-carboxylate + NADP(+) + 2 H2O <=> NADPH + H(+) + 4-hydroxy-L-glutamate: C5H8NO5  (intracellular)
   Genes: MetaCyc_GHCY_1995_MONOMER or MetaCyc_GHCY_2693_MONOMER

537. MNXR3146_i, EC 1.1.1.86
   H(+) + (S)-2-hydroxy-2-ethyl-3-oxobutanoate + NADPH <=> (2R,3R)-2,3-dihydroxy-3-methylpentanoate + NADP(+)  (intracellular)
   Genes: MetaCyc_GHCY_986_MONOMER

538. MNXR63636_i, EC 1.2.1.76
   H(+) + NADPH + succinyl-CoA <=> CoA + 4-oxobutanoate + NADP(+)  (intracellular)
   Genes: MetaCyc_GHCY_2764_MONOMER

539. N,N-dimethyl-1,4-phenylenediamine, aniline:NADP+ oxidoreductase, EC 1.7.1.6
   2 H(+) + 4-(dimethylamino)azobenzene + 2 NADPH <=> N,N-dimethyl-1,4-phenylenediamine + 2 NADP(+) + aniline  (intracellular)
   Genes: MetaCyc_GHCY_188_MONOMER or MetaCyc_GHCY_1561_MONOMER
   KEGG R05711

540. RXN-14014
   (4S)-4-hydroxy-2,3,4,5-tetrahydro-(2S)-dipicolinate + NADPH + H(+) <=> (S)-2,3,4,5-tetrahydrodipicolinate(2-) + NADP(+) + H2O  (intracellular)
   Genes: MetaCyc_GHCY_342_MONOMER

541. MNXR20332_i, EC 5.3.3.8
   a cis-3-enoyl-CoA <=> a trans-2-enoyl-CoA  (intracellular)
   Genes: MetaCyc_GHCY_521_MONOMER

542. MNXR22911_i, EC 4.2.1.119
   H2O + a trans-2-enoyl-CoA <=> a (3R)-3-hydroxyacyl-CoA  (intracellular)
   Genes: MetaCyc_GHCY_1487_MONOMER

543. MNXR22956_i, EC 4.2.1.17
   a cis-2-enoyl-CoA + H2O <=> a (3R)-3-hydroxyacyl-CoA  (intracellular)
   Genes: MetaCyc_GHCY_1487_MONOMER or MetaCyc_GHCY_91_MONOMER or MetaCyc_GHCY_1013_MONOMER or MetaCyc_GHCY_3444_MONOMER

544. MNXR1597_i, EC 2.3.1.57, 2.6.1.29
   H(+) + CoA + N(1)-acetylsperminium(3+) <=> acetyl-CoA(4-) + spermine(4+)  (intracellular)
   Genes: MetaCyc_GHCY_780_MONOMER

545. MNXR20296_i, EC 2.3.1.57
   H(+) + CoA + Aliphatic-N-Acetyl-Diamines <=> an aliphatic α,ω-diamine + acetyl-CoA(4-)  (intracellular)
   Genes: MetaCyc_GHCY_780_MONOMER

546. MNXR4886_i, EC 2.3.1.57
   H(+) + CoA + N(1)-acetylspermidine <=> spermidine(3+) + acetyl-CoA(4-)  (intracellular)